# Biosynthesis of nucleotide sugars - Bacillus amyloliquefaciens LL3
KEGG pathway bql01250
Organism: Bacillus amyloliquefaciens LL3 (Prokaryotes > Bacteria > Bacilli > Bacillus)
Projected from a reference pathway through KEGG orthologs, so not all of it need apply to this organism.
Class: Pathway map

## UDP-MurNAc biosynthesis, Fru-6P => UDP-MurNAc (module M00995, complete in this genome)
1. D-Fructose 6-phosphate => D-Glucosamine 6-phosphate. L-Glutamine + D-Fructose 6-phosphate <=> L-Glutamate + D-Glucosamine 6-phosphate (R00768, EC 2.6.1.16). Catalysed by glutamine---fructose-6-phosphate transaminase (isomerizing): glmS (LL3_00183).
2. D-Glucosamine 6-phosphate => alpha-D-Glucosamine 1-phosphate. alpha-D-Glucosamine 1-phosphate <=> D-Glucosamine 6-phosphate (R02060, EC 5.4.2.10). Catalysed by phosphoglucosamine mutase: glmM (LL3_00180).
3. alpha-D-Glucosamine 1-phosphate => N-Acetyl-alpha-D-glucosamine 1-phosphate. Acetyl-CoA + alpha-D-Glucosamine 1-phosphate <=> CoA + N-Acetyl-alpha-D-glucosamine 1-phosphate (R05332, EC 2.3.1.157). Catalysed by bifunctional UDP-N-acetylglucosamine pyrophosphorylase / glucosamine-1-phosphate N-acetyltransferase: gcaD (LL3_00052).
4. N-Acetyl-alpha-D-glucosamine 1-phosphate => UDP-N-acetyl-alpha-D-glucosamine. UTP + N-Acetyl-alpha-D-glucosamine 1-phosphate <=> Diphosphate + UDP-N-acetyl-alpha-D-glucosamine (R00416, EC 2.7.7.23). Catalysed by bifunctional UDP-N-acetylglucosamine pyrophosphorylase / glucosamine-1-phosphate N-acetyltransferase: gcaD.
5. UDP-N-acetyl-alpha-D-glucosamine => UDP-N-acetyl-3-(1-carboxyvinyl)-D-glucosamine. Phosphoenolpyruvate + UDP-N-acetyl-alpha-D-glucosamine <=> UDP-N-acetyl-3-(1-carboxyvinyl)-D-glucosamine + Orthophosphate (R00660, EC 2.5.1.7). Catalysed by UDP-N-acetylglucosamine 1-carboxyvinyltransferase: murA (LL3_03823), murA (LL3_03858).
6. UDP-N-acetyl-3-(1-carboxyvinyl)-D-glucosamine => UDP-N-acetylmuramate. UDP-N-acetylmuramate + NAD+ <=> UDP-N-acetyl-3-(1-carboxyvinyl)-D-glucosamine + NADH + H+ (R03191, EC 1.3.1.98). Catalysed by UDP-N-acetylmuramate dehydrogenase: murB (LL3_01680). Alternatively: UDP-N-acetylmuramate + NADP+ <=> UDP-N-acetyl-3-(1-carboxyvinyl)-D-glucosamine + NADPH + H+ (R03192, EC 1.3.1.98). Catalysed by UDP-N-acetylmuramate dehydrogenase: murB.

## dTDP-L-Rha biosynthesis, Glc-1P => dTDP-L-Rha (module M00793, complete in this genome)
1. D-Glucose 1-phosphate => dTDP-glucose. dTTP + D-Glucose 1-phosphate <=> Diphosphate + dTDP-glucose (R02328, EC 2.7.7.24). Catalysed by glucose-1-phosphate thymidylyltransferase: spsI (LL3_03930).
2. dTDP-glucose => dTDP-4-oxo-6-deoxy-D-glucose. dTDP-glucose <=> dTDP-4-oxo-6-deoxy-D-glucose + H2O (R06513, EC 4.2.1.46). Catalysed by dTDP-glucose 4,6-dehydratase: spsJ (LL3_03929).
3. dTDP-4-oxo-6-deoxy-D-glucose <=> dTDP-4-dehydro-beta-L-rhamnose (R06514, EC 5.1.3.13). Catalysed by dTDP-4-dehydrorhamnose 3,5-epimerase: spsL (LL3_03927).
4. dTDP-4-dehydro-beta-L-rhamnose => dTDP-L-rhamnose. dTDP-L-rhamnose + NADP+ <=> dTDP-4-dehydro-beta-L-rhamnose + NADPH + H+ (R02777, EC 1.1.1.133). Catalysed by dTDP-4-dehydrorhamnose reductase: spsK (LL3_03928).

## UDP-Glc biosynthesis, Glc => UDP-Glc (module M00549, complete in this genome)
1. alpha-D-Glucose => alpha-D-Glucose 6-phosphate. ATP + alpha-D-Glucose <=> ADP + alpha-D-Glucose 6-phosphate (R01786, EC 2.7.1.2). Catalysed by glucokinase: glcK (LL3_02682).
2. alpha-D-Glucose 6-phosphate => D-Glucose 1-phosphate. D-Glucose 1-phosphate <=> alpha-D-Glucose 6-phosphate (R00959, EC 5.4.2.2). Catalysed by phosphoglucomutase: pgcA (LL3_01012).
3. D-Glucose 1-phosphate => UDP-glucose. UTP + D-Glucose 1-phosphate <=> Diphosphate + UDP-glucose (R00289, EC 2.7.7.9). Catalysed by UTP--glucose-1-phosphate uridylyltransferase: yngB (LL3_02016), gtaB (LL3_03703).

## UDP-Gal biosynthesis, Gal => UDP-Gal (module M00554, complete in this genome)
1. alpha-D-Galactose => alpha-D-Galactose 1-phosphate. ATP + alpha-D-Galactose <=> ADP + alpha-D-Galactose 1-phosphate (R01092, EC 2.7.1.6). Catalysed by galactokinase: galK (LL3_03968).
2. alpha-D-Galactose 1-phosphate => UDP-alpha-D-galactose. UDP-glucose + alpha-D-Galactose 1-phosphate <=> D-Glucose 1-phosphate + UDP-alpha-D-galactose (R00955, EC 2.7.7.12). Catalysed by UDPglucose--hexose-1-phosphate uridylyltransferase: galT (LL3_03967).

## Further reactions
  D-Glucose 1-phosphate => CDP-glucose. CTP + D-Glucose 1-phosphate <=> Diphosphate + CDP-glucose (R00956, EC 2.7.7.33). Catalysed by glucose-1-phosphate cytidylyltransferase: yfnH (LL3_00749).
  UDP-N-acetyl-alpha-D-glucosamine => UDP-N-acetyl-2-amino-2-deoxy-D-glucuronate. UDP-N-acetyl-alpha-D-glucosamine + 2 NAD+ + H2O <=> UDP-N-acetyl-2-amino-2-deoxy-D-glucuronate + 2 NADH + 2 H+ (R00421, EC 1.1.1.136). Catalysed by UDP-N-acetyl-D-glucosamine dehydrogenase: LL3_03533.
  D-Fructose 6-phosphate <=> D-Mannose 6-phosphate. D-Mannose 6-phosphate <=> D-Fructose 6-phosphate (R00772, EC 5.3.1.8). Catalysed by mannose-6-phosphate isomerase: manA (LL3_02790), yvyI (LL3_03712), gmuF (LL3_04022).
  dTDP-4-amino-4,6-dideoxy-D-galactose => dTDP-4-acetamido-4,6-dideoxy-alpha-D-galactose. Acetyl-CoA + dTDP-4-amino-4,6-dideoxy-D-galactose <=> CoA + dTDP-4-acetamido-4,6-dideoxy-alpha-D-galactose (R10142, EC 2.3.1.210). Catalysed by dTDP-4-amino-4,6-dideoxy-D-galactose acyltransferase: spsD (LL3_03934).
  UDP-glucose => UDP-glucuronate. UDP-glucose + H2O + 2 NAD+ <=> UDP-glucuronate + 2 NADH + 2 H+ (R00286, EC 1.1.1.22). Catalysed by UDPglucose 6-dehydrogenase: tuaD (LL3_03693), ywqF (LL3_03769).
  UDP-N-acetyl-alpha-D-glucosamine <=> UDP-N-acetyl-D-mannosamine (R00420, EC 5.1.3.14). Catalysed by UDP-N-acetylglucosamine 2-epimerase (non-hydrolysing): mnaA (LL3_03701).
  UDP-glucose <=> UDP-alpha-D-galactose (R00291, EC 5.1.3.2). Catalysed by UDP-glucose 4-epimerase: galE (LL3_04038).
  alpha-D-Glucose 6-phosphate <=> D-Fructose 6-phosphate (R13199, EC 5.3.1.9). Catalysed by glucose-6-phosphate isomerase: pgi (LL3_03202).
  D-Fructose => D-Fructose 6-phosphate. ATP + D-Fructose <=> ADP + D-Fructose 6-phosphate (R00760, EC 2.7.1.4). Catalysed by fructokinase: ydjE (LL3_00651), gmuE (LL3_04021).

## Modules complete in this genome
  UDP-Glc biosynthesis, Glc => UDP-Glc (M00549)
  UDP-Gal biosynthesis, Gal => UDP-Gal (M00554)
  dTDP-L-Rha biosynthesis, Glc-1P => dTDP-L-Rha (M00793)
  UDP-GlcNAc biosynthesis, prokaryotes, Fru-6P => UDP-GlcNAc (M00909)
  UDP-MurNAc biosynthesis, Fru-6P => UDP-MurNAc (M00995)
